A KEGG organism pathway
Organism: Shigella flexneri 8401 (serotype 5b) (Prokaryotes > Bacteria > Enterobacteria > Shigella)
Derived from the reference map by orthology, which does not show that the pathway is active here.

Reaction sequence 1
1) D-Erythrose 4-phosphate <=> 4-Phospho-D-erythronate. D-Erythrose 4-phosphate + NAD+ + H2O <=> 4-Phospho-D-erythronate + NADH + H+ (R01825, EC 1.2.1.72). Catalysed by D-erythrose 4-phosphate dehydrogenase: epd (SFV_2973).
2) 4-Phospho-D-erythronate <=> 2-Oxo-3-hydroxy-4-phosphobutanoate. 4-Phospho-D-erythronate + NAD+ <=> 2-Oxo-3-hydroxy-4-phosphobutanoate + NADH + H+ (R04210, EC 1.1.1.290). Catalysed by erythronate-4-phosphate dehydrogenase: pdxB (SFV_2389).
3) 2-Oxo-3-hydroxy-4-phosphobutanoate <=> O-Phospho-4-hydroxy-L-threonine. O-Phospho-4-hydroxy-L-threonine + 2-Oxoglutarate <=> 2-Oxo-3-hydroxy-4-phosphobutanoate + L-Glutamate (R05085, EC 2.6.1.52). Catalysed by phosphoserine aminotransferase: serC (SFV_0907).
4) O-Phospho-4-hydroxy-L-threonine => 2-Amino-3-oxo-4-phosphonooxybutyrate. O-Phospho-4-hydroxy-L-threonine + NAD+ <=> 2-Amino-3-oxo-4-phosphonooxybutyrate + NADH + H+ (R05681, EC 1.1.1.262). Catalysed by 4-hydroxythreonine-4-phosphate dehydrogenase: pdxA (SFV_0046).
5) 2-Amino-3-oxo-4-phosphonooxybutyrate => 3-Amino-2-oxopropyl phosphate. 2-Amino-3-oxo-4-phosphonooxybutyrate <=> 3-Amino-2-oxopropyl phosphate + CO2 (R07406, EC 1.1.1.262). Catalysed by 4-hydroxythreonine-4-phosphate dehydrogenase: pdxA.
6) 3-Amino-2-oxopropyl phosphate => Pyridoxine phosphate. 3-Amino-2-oxopropyl phosphate + 1-Deoxy-D-xylulose 5-phosphate <=> Pyridoxine phosphate + Orthophosphate + 2 H2O (R05838, EC 2.6.99.2). Catalysed by pyridoxine 5-phosphate synthase: pdxJ (SFV_2627).
7) Pyridoxine phosphate => Pyridoxal phosphate. Pyridoxine phosphate + Oxygen <=> Hydrogen peroxide + Pyridoxal phosphate (R00278, EC 1.4.3.5). Catalysed by pyridoxamine 5'-phosphate oxidase: pdxH (SFV_1655).

Further reactions
- O-Phospho-4-hydroxy-L-threonine => 4-Hydroxy-L-threonine. O-Phospho-4-hydroxy-L-threonine + H2O <=> 4-Hydroxy-L-threonine + Orthophosphate (R05086, EC 4.2.3.1). Catalysed by threonine synthase: thrC (SFV_0003).
- Pyridoxal => Pyridoxal phosphate. ATP + Pyridoxal <=> ADP + Pyridoxal phosphate (R00174, EC 2.7.1.35). Catalysed by pyridoxine kinase: pdxY (SFV_1653), pdxK (SFV_2470).
- Pyridoxal phosphate => Pyridoxal. Pyridoxal phosphate + H2O <=> Pyridoxal + Orthophosphate (R00173, EC 3.1.3.74). Catalysed by pyridoxal phosphatase: ybhA (SFV_0574); sugar-phosphatase / pyridoxal phosphatase: yigL (SFV_3672).
- Pyridoxine <=> Pyridoxal. Pyridoxine + Oxygen <=> Pyridoxal + Hydrogen peroxide (R01711, EC 1.4.3.5). Catalysed by pyridoxamine 5'-phosphate oxidase: pdxH.
- Pyridoxine => Pyridoxine phosphate. ATP + Pyridoxine <=> ADP + Pyridoxine phosphate (R01909, EC 2.7.1.35). Catalysed by pyridoxine kinase: pdxY, pdxK.
- Pyridoxine phosphate => Pyridoxine. Pyridoxine + Orthophosphate <=> Pyridoxine phosphate + H2O (R01911, EC 3.1.3.74). Catalysed by sugar-phosphatase / pyridoxal phosphatase: yigL.
- Pyridoxamine phosphate => Pyridoxal phosphate. Pyridoxamine phosphate + H2O + Oxygen <=> Pyridoxal phosphate + Ammonia + Hydrogen peroxide (R00277, EC 1.4.3.5). Catalysed by pyridoxamine 5'-phosphate oxidase: pdxH.
- Pyridoxamine <=> Pyridoxal. Pyridoxamine + H2O + Oxygen <=> Pyridoxal + Ammonia + Hydrogen peroxide (R01710, EC 1.4.3.5). Catalysed by pyridoxamine 5'-phosphate oxidase: pdxH.
- Pyridoxamine => Pyridoxamine phosphate. ATP + Pyridoxamine <=> ADP + Pyridoxamine phosphate (R02493, EC 2.7.1.35). Catalysed by pyridoxine kinase: pdxY, pdxK.

Compounds on the reference map, across all species
Pyridoxal phosphate; L-Glutamine; D-Ribose 5-phosphate; D-Glyceraldehyde 3-phosphate; Succinate semialdehyde; Pyridoxal; Glycolaldehyde; D-Erythrose 4-phosphate; Pyridoxine; Pyridoxamine; Pyridoxine phosphate; Pyridoxamine phosphate; 4-Pyridoxate; 4-Pyridoxolactone; 2-(Acetamidomethylene)succinate; 3-Hydroxy-2-methylpyridine-5-carboxylate; 4-Phospho-D-erythronate; 2-(Hydroxymethyl)-4-oxobutanoate; 3-Hydroxy-2-methylpyridine-4,5-dicarboxylate; 2-(Hydroxymethyl)-3-(acetamidomethylene)succinate; 3-Hydroxy-4-hydroxymethyl-2-methylpyridine-5-carboxylate; 2-Methyl-3-hydroxy-5-formylpyridine-4-carboxylate; Isopyridoxal; 5-Pyridoxolactone; 2-Oxo-3-hydroxy-4-phosphobutanoate; O-Phospho-4-hydroxy-L-threonine; 4-Hydroxy-L-threonine; 2-Amino-3-oxo-4-phosphonooxybutyrate; 3-Amino-2-oxopropyl phosphate

Name of this pathway: Vitamin B6 metabolism - Shigella flexneri 8401 (serotype 5b)
KEGG pathway sfv00750
Class: Metabolism > Metabolism of cofactors and vitamins

Modules complete in this genome
- Pyridoxal phosphate biosynthesis, erythrose-4P => pyridoxal-P (M00124)

Related pathways
- Glycolysis / Gluconeogenesis; Pentose phosphate pathway; Glyoxylate and dicarboxylate metabolism; Butanoate metabolism; Thiamine metabolism
